Path2Models BMID000000140711: Fluorobenzoate degradation
Organism: Salmonella typhimurium (strain SL1344)
2 reactions and 1 gene.
The model assigns no subsystems; reactions are grouped by the KEGG pathway of their KEGG reaction, so a group may be only a fragment of its pathway. Arrows are two-way because the pipeline did not curate directions.

reaction | equation | compartment | EC | gene rule | PMID
4-fluoromuconolactone lactonohydrolase | H2O + 4-Fluoromuconolactone <=> 2 H(+) + maleylacetate + fluoride | intracellular | 3.1.1.45 | SL1344_3921 | -
5-fluoromuconolactone lactonohydrolase | H2O + 5-Fluoromuconolactone <=> 2 H(+) + maleylacetate + fluoride | intracellular | 3.1.1.45 | SL1344_3921 | -